Pathway: D-Amino acid metabolism - Yersinia pseudotuberculosis MD67
KEGG pathway ypu00470
Organism: Yersinia pseudotuberculosis MD67 (Prokaryotes > Bacteria > Enterobacteria > Yersinia)
The steps and any description are KEGG's general ones. This genome's genes are matched to them by orthology.
Class: Metabolism > Metabolism of other amino acids

Staphylopine biosynthesis, L-histidine => staphylopine (module M00949, partly present):
Step 1: L-Histidine <=> D-Histidine. Reaction R12313. No gene is listed for this step.
Step 2: D-Histidine => (2S)-2-Amino-4-{[(1R)-1-carboxy-2-(1H-imidazol-4-yl)ethyl]amino}butanoate. S-Adenosyl-L-methionine + D-Histidine <=> (2S)-2-Amino-4-{[(1R)-1-carboxy-2-(1H-imidazol-4-yl)ethyl]amino}butanoate + 5'-Methylthioadenosine (R12341, EC 2.5.1.152). Catalysed by histidine 2-aminobutanoyltransferase: BZ21_648.
Step 3: (2S)-2-Amino-4-{[(1R)-1-carboxy-2-(1H-imidazol-4-yl)ethyl]amino}butanoate => Staphylopine. Staphylopine + NADP+ + H2O <=> (2S)-2-Amino-4-{[(1R)-1-carboxy-2-(1H-imidazol-4-yl)ethyl]amino}butanoate + Pyruvate + NADPH + H+ (R12237, EC 1.5.1.52). Catalysed by staphylopine/pseudopaline/yersinopine dehydrogenase: BZ21_649.

Further reactions:
L-Arginine <=> D-Arginine (R00567, EC 5.1.1.10). Catalysed by amino-acid racemase: BZ21_1921; amino-acid racemase: alr (BZ21_1681).
L-Alanine <=> D-Alanine (R00401, EC 5.1.1.1). Catalysed by alanine racemase: alr (BZ21_3746).
D-Alanine => D-Alanyl-D-alanine. ATP + 2 D-Alanine <=> ADP + Orthophosphate + D-Alanyl-D-alanine (R01150, EC 6.3.2.4). Catalysed by D-alanine-D-alanine ligase: BZ21_4074.
L-Glutamine <=> D-Glutamine (R00579, EC 5.1.1.10). Catalysed by amino-acid racemase: BZ21_1921; amino-acid racemase: alr.
D-Glutamine => D-Glutamate. D-Glutamine + H2O <=> D-Glutamate + Ammonia (R01579, EC 3.5.1.2). Catalysed by glutaminase: glsA (BZ21_1208), glsA (BZ21_2506).
D-Glutamate => UDP-N-acetylmuramoyl-L-alanyl-D-glutamate. ATP + UDP-N-acetylmuramoyl-L-alanine + D-Glutamate <=> ADP + Orthophosphate + UDP-N-acetylmuramoyl-L-alanyl-D-glutamate (R02783, EC 6.3.2.9). Catalysed by UDP-N-acetylmuramoylalanine--D-glutamate ligase: murD (BZ21_4070).
N-Acetyl-D-glutamate <=> N-Acetyl-L-glutamate (R13097, EC 5.1.1.25). Catalysed by L-Ala-D/L-Glu epimerase / N-acetyl-D-glutamate racemase: ycjG (BZ21_1541).
L-Glutamate <=> D-Glutamate (R00260, EC 5.1.1.3). Catalysed by glutamate racemase: murI (BZ21_3469).
L-Serine <=> D-Serine (R00589, EC 5.1.1.10). Catalysed by amino-acid racemase: BZ21_1921; amino-acid racemase: alr.
L-Ornithine <=> D-Ornithine (R00672, EC 5.1.1.10). Catalysed by amino-acid racemase: BZ21_1921; amino-acid racemase: alr.
D-Phenylalanine => Phenylpyruvate. D-Phenylalanine + H2O + Quinone <=> Phenylpyruvate + Ammonia + Hydroquinone (R01374, EC 1.4.5.1). Catalysed by D-amino-acid dehydrogenase: BZ21_1354.
L-Cysteine <=> D-Cysteine (R00903, EC 5.1.1.10). Catalysed by amino-acid racemase: BZ21_1921; amino-acid racemase: alr.
D-Cysteine => Pyruvate. D-Cysteine + H2O <=> Hydrogen sulfide + Ammonia + Pyruvate (R01874, EC 4.4.1.15). Catalysed by D-cysteine desulfhydrase: dcyD (BZ21_1070).
LL-2,6-Diaminoheptanedioate <=> meso-2,6-Diaminoheptanedioate (R02735, EC 5.1.1.7). Catalysed by diaminopimelate epimerase: dapF (BZ21_3547).
meso-2,6-Diaminoheptanedioate => L-Lysine. meso-2,6-Diaminoheptanedioate <=> L-Lysine + CO2 (R00451, EC 4.1.1.20). Catalysed by diaminopimelate decarboxylase: BZ21_1160, lysA (BZ21_2362).
L-Lysine <=> D-Lysine (R00460, EC 5.1.1.10). Catalysed by amino-acid racemase: BZ21_1921; amino-acid racemase: alr.
Pseudopaline + NADP+ + H2O <=> N-[(3S)-3-Amino-3-carboxypropyl]-L-histidine + 2-Oxoglutarate + NADPH + H+ (R13703). Catalysed by staphylopine/pseudopaline/yersinopine dehydrogenase: BZ21_649.
